Model Exported from COBRA Toolbox (hongzhonglu/yeast_GEM_multi_omics_analysis): Pentose and glucuronate interconversions
Organism: Saccharomyces cerevisiae S288C
5 reactions and 1 gene.

1. arabinose reductase
   H+ + L-arabinose + NADPH -> L-arabinitol + NADP(+)  (cytoplasm)
   Genes: GRE3

2. L-arabinitol:NAD+ 4-oxidoreductase (L-xylulose-forming)
   L-arabinitol + NAD -> H+ + NADH + L-xylulose  (cytoplasm)

3. Xylitol:NADP+ 4-oxidoreductase (L-xylulose-forming)
   H+ + NADPH + L-xylulose <-> NADP(+) + xylitol  (cytoplasm)

4. xylose reductase
   D-xylose + H+ + NADPH -> NADP(+) + xylitol  (cytoplasm)
   Genes: GRE3

5. D-arabinitol:NAT 4-oxidoreductase
   NAD + D-arabinitol -> D-xylulose + H+ + NADH  (cytoplasm)